A KEGG organism pathway
Organism: Stenotrophomonas maltophilia D457 (Prokaryotes > Bacteria > other Gammaproteobacteria > Stenotrophomonas) (part 4 of 7)
Genes are placed on KEGG's reference pathway by orthology. The organism may not use every step.

Reaction sequence 53 (genes listed for only part of it)
5. O-Succinyl-L-homoserine <=> L-Cystathionine. O-Succinyl-L-homoserine + L-Cysteine <=> L-Cystathionine + Succinate (R03260, EC 2.5.1.48). Catalysed by cystathionine gamma-synthase: metB (SMD_3202).
6. From the product of step 3: L-Homoserine <=> O-Phospho-L-homoserine. Reaction R01771 (thrB), as in step 4 of reaction sequence 23.
7. O-Phospho-L-homoserine <=> L-Cystathionine. Reaction R13363. No gene is listed for this step.
8. L-Cystathionine <=> L-Homocysteine. Reaction R01286. No gene is listed for this step.
9. L-Homocysteine <=> L-Methionine. 5-Methyltetrahydrofolate + L-Homocysteine <=> Tetrahydrofolate + L-Methionine (R00946, EC 2.1.1.13). Catalysed by 5-methyltetrahydrofolate--homocysteine methyltransferase: metH2 (SMD_2753), metH (SMD_2754). Alternatively: 5-Methyltetrahydropteroyltri-L-glutamate + L-Homocysteine <=> Tetrahydropteroyltri-L-glutamate + L-Methionine (R04405, EC 2.1.1.14). Catalysed by 5-methyltetrahydropteroyltriglutamate--homocysteine methyltransferase: metE (SMD_2261).

Reaction sequence 54 (genes listed for only part of it)
1. Acetyl-CoA <=> Pyruvate. Reaction R01196 or R10866. No gene is listed for this step.
2. Pyruvate <=> Phosphoenolpyruvate. ATP + Pyruvate + H2O <=> AMP + Phosphoenolpyruvate + Orthophosphate (R00199, EC 2.7.9.2). Catalysed by pyruvate, water dikinase: pps (SMD_2613).
3. Phosphoenolpyruvate <=> Oxaloacetate. Orthophosphate + Oxaloacetate <=> H2O + Phosphoenolpyruvate + CO2 (R00345, EC 4.1.1.31). Catalysed by phosphoenolpyruvate carboxylase: ppc (SMD_0666).
4. Oxaloacetate <=> (S)-Malate. Reaction R00342 (mdh), as in step 10 of reaction sequence 3.
5. (S)-Malate <=> Fumarate. Reaction R01082 (SMD_2800, fumC), as in step 9 of reaction sequence 3.
6. Fumarate <=> Succinate. Reaction R02164 (sdhA, sdhB, sdhC, sdhD), as in step 8 of reaction sequence 3.
7. Succinate <=> Succinyl-CoA. Reaction R00405 (sucD, sucC), as in step 7 of reaction sequence 3.
8. Succinyl-CoA <=> 2-Oxoglutarate. Reaction R01197. No gene is listed for this step.
9. 2-Oxoglutarate <=> Isocitrate. Reaction R00267 (icd), as in step 3 of reaction sequence 3.
10. Isocitrate <=> cis-Aconitate. Reaction R01900 (acn, acnB), as in step 2 of reaction sequence 3.
11. cis-Aconitate <=> Citrate. Reaction R01325 (acn, acnB), as in step 2 of reaction sequence 3.
12. Citrate <=> (3S)-Citryl-CoA. Reaction R01322. No gene is listed for this step.
13. (3S)-Citryl-CoA <=> Oxaloacetate + Acetyl-CoA. Reaction R00354. No gene is listed for this step.

Reaction sequence 55 (genes listed for only part of it)
1. D-Glyceraldehyde 3-phosphate + Pyruvate <=> 1-Deoxy-D-xylulose 5-phosphate. Pyruvate + D-Glyceraldehyde 3-phosphate <=> 1-Deoxy-D-xylulose 5-phosphate + CO2 (R05636, EC 2.2.1.7). Catalysed by 1-deoxy-D-xylulose-5-phosphate synthase: dxs (SMD_2922).
2. 1-Deoxy-D-xylulose 5-phosphate <=> 2-C-Methyl-D-erythritol 4-phosphate. 2-C-Methyl-D-erythritol 4-phosphate + NADP+ <=> 1-Deoxy-D-xylulose 5-phosphate + NADPH + H+ (R05688, EC 1.1.1.267). Catalysed by 1-deoxy-D-xylulose-5-phosphate reductoisomerase: dxr (SMD_1331).
3. 2-C-Methyl-D-erythritol 4-phosphate <=> 4-(Cytidine 5'-diphospho)-2-C-methyl-D-erythritol. 2-C-Methyl-D-erythritol 4-phosphate + CTP <=> 4-(Cytidine 5'-diphospho)-2-C-methyl-D-erythritol + Diphosphate (R05633, EC 2.7.7.60). Catalysed by 2-C-methyl-D-erythritol 4-phosphate cytidylyltransferase: ispD (SMD_1657).
4. 4-(Cytidine 5'-diphospho)-2-C-methyl-D-erythritol <=> 2-Phospho-4-(cytidine 5'-diphospho)-2-C-methyl-D-erythritol. 4-(Cytidine 5'-diphospho)-2-C-methyl-D-erythritol + ATP <=> 2-Phospho-4-(cytidine 5'-diphospho)-2-C-methyl-D-erythritol + ADP (R05634, EC 2.7.1.148). Catalysed by 4-diphosphocytidyl-2-C-methyl-D-erythritol kinase: ipk (SMD_0753).
5. 2-Phospho-4-(cytidine 5'-diphospho)-2-C-methyl-D-erythritol <=> 2-C-Methyl-D-erythritol 2,4-cyclodiphosphate. 2-Phospho-4-(cytidine 5'-diphospho)-2-C-methyl-D-erythritol <=> 2-C-Methyl-D-erythritol 2,4-cyclodiphosphate + CMP (R05637, EC 4.6.1.12). Catalysed by 2-C-methyl-D-erythritol 2,4-cyclodiphosphate synthase: ispF (SMD_1658).
6. 2-C-Methyl-D-erythritol 2,4-cyclodiphosphate <=> 1-Hydroxy-2-methyl-2-butenyl 4-diphosphate. 2-C-Methyl-D-erythritol 2,4-cyclodiphosphate + 2 Reduced ferredoxin <=> 1-Hydroxy-2-methyl-2-butenyl 4-diphosphate + H2O + 2 Oxidized ferredoxin (R08689, EC 1.17.7.1). Catalysed by (E)-4-hydroxy-3-methylbut-2-enyl-diphosphate synthase: ispG (SMD_1722). Alternatively: 1-Hydroxy-2-methyl-2-butenyl 4-diphosphate + H2O + Oxidized flavodoxin <=> 2-C-Methyl-D-erythritol 2,4-cyclodiphosphate + Reduced flavodoxin (R10859, EC 1.17.7.3). Catalysed by (E)-4-hydroxy-3-methylbut-2-enyl-diphosphate synthase: ispG.
7. 1-Hydroxy-2-methyl-2-butenyl 4-diphosphate <=> Isopentenyl diphosphate. 1-Hydroxy-2-methyl-2-butenyl 4-diphosphate + 2 Reduced ferredoxin + 2 H+ <=> Isopentenyl diphosphate + 2 Oxidized ferredoxin + H2O (R05884, EC 1.17.7.4). Catalysed by 4-hydroxy-3-methylbut-2-en-1-yl diphosphate reductase: ispH (SMD_1199).
8. Isopentenyl diphosphate <=> Dimethylallyl diphosphate. Reaction R01123. No gene is listed for this step.

Reaction sequence 56 (genes listed for only part of it)
1. Malonyl-[acyl-carrier protein] <=> Malonyl-[acp] methyl ester. S-Adenosyl-L-methionine + Malonyl-[acyl-carrier protein] <=> S-Adenosyl-L-homocysteine + Malonyl-[acp] methyl ester (R09543, EC 2.1.1.197). Catalysed by malonyl-CoA O-methyltransferase: SMD_4016.
2. Malonyl-[acp] methyl ester <=> 3-Ketoglutaryl-[acp] methyl ester. Malonyl-[acp] methyl ester + Malonyl-[acyl-carrier protein] <=> 3-Ketoglutaryl-[acp] methyl ester + CO2 + Acyl-carrier protein (R10115, EC 2.3.1.179, 2.3.1.41). Catalysed by 3-oxoacyl-[acyl-carrier-protein] synthase I: fabB, SMD_4093; 3-oxoacyl-[acyl-carrier-protein] synthase II: fabF, fabF2.
3. 3-Ketoglutaryl-[acp] methyl ester <=> 3-Hydroxyglutaryl-[acp] methyl ester. 3-Ketoglutaryl-[acp] methyl ester + NADPH + H+ <=> 3-Hydroxyglutaryl-[acp] methyl ester + NADP+ (R10116, EC 1.1.1.100). Catalysed by 3-oxoacyl-[acyl-carrier protein] reductase: fabG, SMD_1997, SMD_2369, fabG2, fabG4, fabG5.
4. 3-Hydroxyglutaryl-[acp] methyl ester <=> Enoylglutaryl-[acp] methyl ester. 3-Hydroxyglutaryl-[acp] methyl ester <=> Enoylglutaryl-[acp] methyl ester + H2O (R10117, EC 4.2.1.59). Catalysed by 3-hydroxyacyl-[acyl-carrier-protein] dehydratase: fabZ.
5. Enoylglutaryl-[acp] methyl ester <=> Glutaryl-[acp] methyl ester. Reaction R10118. No gene is listed for this step.
6. Glutaryl-[acp] methyl ester <=> 3-Ketopimeloyl-[acp] methyl ester. Glutaryl-[acp] methyl ester + Malonyl-[acyl-carrier protein] <=> 3-Ketopimeloyl-[acp] methyl ester + CO2 + Acyl-carrier protein (R10119, EC 2.3.1.179, 2.3.1.41). Catalysed by 3-oxoacyl-[acyl-carrier-protein] synthase I: fabB, SMD_4093; 3-oxoacyl-[acyl-carrier-protein] synthase II: fabF, fabF2.
7. 3-Ketopimeloyl-[acp] methyl ester <=> 3-Hydroxypimeloyl-[acp] methyl ester. 3-Ketopimeloyl-[acp] methyl ester + NADPH + H+ <=> 3-Hydroxypimeloyl-[acp] methyl ester + NADP+ (R10120, EC 1.1.1.100). Catalysed by 3-oxoacyl-[acyl-carrier protein] reductase: fabG, SMD_1997, SMD_2369, fabG2, fabG4, fabG5.
8. 3-Hydroxypimeloyl-[acp] methyl ester <=> Enoylpimeloyl-[acp] methyl ester. 3-Hydroxypimeloyl-[acp] methyl ester <=> Enoylpimeloyl-[acp] methyl ester + H2O (R10121, EC 4.2.1.59). Catalysed by 3-hydroxyacyl-[acyl-carrier-protein] dehydratase: fabZ.
9. Enoylpimeloyl-[acp] methyl ester <=> Pimeloyl-[acyl-carrier protein] methyl ester. Reaction R10122. No gene is listed for this step.
10. Pimeloyl-[acyl-carrier protein] methyl ester <=> Pimeloyl-[acyl-carrier protein]. Pimeloyl-[acyl-carrier protein] methyl ester + H2O <=> Pimeloyl-[acyl-carrier protein] + Methanol (R09725, EC 3.1.1.85). Catalysed by pimeloyl-[acyl-carrier protein] methyl ester esterase: bioH (SMD_4014).

Reaction sequence 57 (genes listed for only part of it)
1. L-Tryptophan <=> L-Formylkynurenine. L-Tryptophan + Oxygen <=> L-Formylkynurenine (R00678, EC 1.13.11.11). Catalysed by tryptophan 2,3-dioxygenase: SMD_3929.
2. L-Formylkynurenine <=> L-Kynurenine. Reaction R01959. No gene is listed for this step.
3. L-Kynurenine <=> 3-Hydroxy-L-kynurenine. L-Kynurenine + Oxygen + NADPH + H+ <=> 3-Hydroxy-L-kynurenine + NADP+ + H2O (R01960, EC 1.14.13.9). Catalysed by kynurenine 3-monooxygenase: qbsG (SMD_2738).
4. 3-Hydroxy-L-kynurenine <=> 3-Hydroxyanthranilate. 3-Hydroxy-L-kynurenine + H2O <=> 3-Hydroxyanthranilate + L-Alanine (R02668, EC 3.7.1.3). Catalysed by kynureninase: SMD_2737.
5. 3-Hydroxyanthranilate <=> 2-Amino-3-carboxymuconate semialdehyde. 3-Hydroxyanthranilate + Oxygen <=> 2-Amino-3-carboxymuconate semialdehyde (R02665, EC 1.13.11.6). Catalysed by 3-hydroxyanthranilate 3,4-dioxygenase: nbaC (SMD_2736).
6. 2-Amino-3-carboxymuconate semialdehyde <=> Quinolinate. Quinolinate + H2O <=> 2-Amino-3-carboxymuconate semialdehyde (R04293). Non-enzymatic.
7. Quinolinate <=> Nicotinate D-ribonucleotide. Nicotinate D-ribonucleotide + Diphosphate + CO2 <=> Quinolinate + 5-Phospho-alpha-D-ribose 1-diphosphate (R03348, EC 2.4.2.19). Catalysed by nicotinate-nucleotide pyrophosphorylase (carboxylating): nadC (SMD_1437).
8. Nicotinate D-ribonucleotide <=> Deamino-NAD+. ATP + Nicotinate D-ribonucleotide <=> Diphosphate + Deamino-NAD+ (R03005, EC 2.7.7.1, 2.7.7.18). Catalysed by nicotinate-nucleotide adenylyltransferase: nadD (SMD_3063); HTH-type transcriptional regulator, transcriptional repressor of NAD biosynthesis genes: nadR (SMD_0355); bifunctional NMN adenylyltransferase/nudix hydrolase: SMD_0226.
9. Deamino-NAD+ <=> NAD+. ATP + Deamino-NAD+ + L-Glutamine + H2O <=> AMP + Diphosphate + NAD+ + L-Glutamate (R00257, EC 6.3.5.1). Catalysed by NAD+ synthase (glutamine-hydrolysing): nadE2 (SMD_2145), nadE (SMD_3353).

Reaction sequence 58
1. L-Glutamine <=> Carbamoyl phosphate. 2 ATP + L-Glutamine + HCO3- + H2O <=> 2 ADP + Orthophosphate + L-Glutamate + Carbamoyl phosphate (R00575, EC 6.3.5.5). Catalysed by carbamoyl-phosphate synthase large subunit: carB (SMD_2000); carbamoyl-phosphate synthase small subunit: carA (SMD_1999).
2. Carbamoyl phosphate <=> N-Carbamoyl-L-aspartate. Carbamoyl phosphate + L-Aspartate <=> Orthophosphate + N-Carbamoyl-L-aspartate (R01397, EC 2.1.3.2). Catalysed by aspartate carbamoyltransferase catalytic subunit: pyrB (SMD_1023).
3. N-Carbamoyl-L-aspartate <=> (S)-Dihydroorotate. (S)-Dihydroorotate + H2O <=> N-Carbamoyl-L-aspartate (R01993, EC 3.5.2.3). Catalysed by dihydroorotase: pyrC (SMD_2882).
4. (S)-Dihydroorotate <=> Orotate. (S)-Dihydroorotate + Quinone <=> Orotate + Hydroquinone (R01868, EC 1.3.5.2). Catalysed by dihydroorotate dehydrogenase: pyrD (SMD_1915).
5. Orotate + 5-Phospho-alpha-D-ribose 1-diphosphate <=> Orotidine 5'-phosphate. Orotidine 5'-phosphate + Diphosphate <=> Orotate + 5-Phospho-alpha-D-ribose 1-diphosphate (R01870, EC 2.4.2.10). Catalysed by orotate phosphoribosyltransferase: pyrE (SMD_0330).
6. Orotidine 5'-phosphate <=> UMP. Orotidine 5'-phosphate <=> UMP + CO2 (R00965, EC 4.1.1.23). Catalysed by orotidine-5'-phosphate decarboxylase: pyrF (SMD_0054).

Reaction sequence 59 (genes listed for only part of it)
1. Chorismate <=> 4-Hydroxybenzoate. Reaction R01302. No gene is listed for this step.
2. 4-Hydroxybenzoate + all-trans-Polyprenyl diphosphate <=> 4-Hydroxy-3-polyprenylbenzoate. all-trans-Polyprenyl diphosphate + 4-Hydroxybenzoate <=> 4-Hydroxy-3-polyprenylbenzoate + Diphosphate (R05000, EC 2.5.1.39). Catalysed by 4-hydroxybenzoate polyprenyltransferase: ubiA (SMD_3995).
3. 4-Hydroxy-3-polyprenylbenzoate <=> 2-Polyprenylphenol. Reaction R04985. No gene is listed for this step.
4. 2-Polyprenylphenol <=> 2-Polyprenyl-6-hydroxyphenol. Reaction R08768. No gene is listed for this step.
5. 2-Polyprenyl-6-hydroxyphenol <=> 2-Polyprenyl-6-methoxyphenol. 2-Polyprenyl-6-hydroxyphenol + S-Adenosyl-L-methionine <=> 2-Polyprenyl-6-methoxyphenol + S-Adenosyl-L-homocysteine (R08769, EC 2.1.1.222). Catalysed by 2-polyprenyl-6-hydroxyphenyl methylase / 3-demethylubiquinone-9 3-methyltransferase: ubiG (SMD_2886).
6. 2-Polyprenyl-6-methoxyphenol <=> 2-Methoxy-6-all-trans-polyprenyl-1,4-benzoquinol. 2-Polyprenyl-6-methoxyphenol + Oxygen <=> 2-Methoxy-6-all-trans-polyprenyl-1,4-benzoquinol + H2O (R12658, EC 1.14.13.-). Catalysed by 2-octaprenyl-6-methoxyphenol hydroxylase: ubiH (SMD_0706).
7. 2-Methoxy-6-all-trans-polyprenyl-1,4-benzoquinol <=> 5-Methoxy-2-methyl-3-(all-trans-polyprenyl)benzene-1,4-diol. S-Adenosyl-L-methionine + 2-Methoxy-6-all-trans-polyprenyl-1,4-benzoquinol <=> S-Adenosyl-L-homocysteine + 5-Methoxy-2-methyl-3-(all-trans-polyprenyl)benzene-1,4-diol (R09737, EC 2.1.1.201). Catalysed by demethylmenaquinone methyltransferase / 2-methoxy-6-polyprenyl-1,4-benzoquinol methylase: ubiE (SMD_3651).
8. 5-Methoxy-2-methyl-3-(all-trans-polyprenyl)benzene-1,4-diol <=> 3-Demethylubiquinol. 5-Methoxy-2-methyl-3-(all-trans-polyprenyl)benzene-1,4-diol + Reduced acceptor + Oxygen <=> 3-Demethylubiquinol + Acceptor + H2O (R12067, EC 1.14.99.60). Catalysed by 3-demethoxyubiquinol 3-hydroxylase: ubiF (SMD_0707); 3-demethoxyubiquinol 3-hydroxylase: SMD_3897.
9. 3-Demethylubiquinol <=> Ubiquinol. S-Adenosyl-L-methionine + 3-Demethylubiquinol <=> S-Adenosyl-L-homocysteine + Ubiquinol (R12657, EC 2.1.1.64). Catalysed by 2-polyprenyl-6-hydroxyphenyl methylase / 3-demethylubiquinone-9 3-methyltransferase: ubiG.

Reaction sequence 60 (genes listed for only part of it)
1. Sulfur-carrier protein <=> Adenylyl-[sulfur-carrier protein]. Reaction R07459. No gene is listed for this step.
2. Adenylyl-[sulfur-carrier protein] <=> Thiocarboxy-[sulfur-carrier protein]. Reaction R07461. No gene is listed for this step.
3. New starting compound: L-Tyrosine <=> Iminoglycine. Reaction R10246. No gene is listed for this step.
4. 1-Deoxy-D-xylulose 5-phosphate + Iminoglycine + Thiocarboxy-[sulfur-carrier protein] <=> 2-[(2R,5Z)-2-Carboxy-4-methylthiazol-5(2H)-ylidene]ethyl phosphate. 1-Deoxy-D-xylulose 5-phosphate + Iminoglycine + Thiocarboxy-[sulfur-carrier protein] <=> 2-[(2R,5Z)-2-Carboxy-4-methylthiazol-5(2H)-ylidene]ethyl phosphate + Sulfur-carrier protein + 2 H2O (R10247, EC 2.8.1.10). Catalysed by thiazole synthase: thiG (SMD_3378).
5. 2-[(2R,5Z)-2-Carboxy-4-methylthiazol-5(2H)-ylidene]ethyl phosphate <=> 2-(2-Carboxy-4-methylthiazol-5-yl)ethyl phosphate. Reaction R09977. No gene is listed for this step.
6. New starting compound: Aminoimidazole ribotide <=> 4-Amino-2-methyl-5-(phosphooxymethyl)pyrimidine. Aminoimidazole ribotide + S-Adenosyl-L-methionine <=> 4-Amino-2-methyl-5-(phosphooxymethyl)pyrimidine + 5'-Deoxyadenosine + L-Methionine + Formate + CO (R03472, EC 4.1.99.17). Catalysed by phosphomethylpyrimidine synthase: thiC (SMD_3512).
7. 4-Amino-2-methyl-5-(phosphooxymethyl)pyrimidine <=> 4-Amino-5-hydroxymethyl-2-methylpyrimidine diphosphate. ATP + 4-Amino-2-methyl-5-(phosphooxymethyl)pyrimidine <=> ADP + 4-Amino-5-hydroxymethyl-2-methylpyrimidine diphosphate (R04509, EC 2.7.4.7). Catalysed by hydroxymethylpyrimidine/phosphomethylpyrimidine kinase: thiD (SMD_1703).
8. 4-Amino-5-hydroxymethyl-2-methylpyrimidine diphosphate + 2-(2-Carboxy-4-methylthiazol-5-yl)ethyl phosphate <=> Thiamin monophosphate. 4-Amino-5-hydroxymethyl-2-methylpyrimidine diphosphate + 2-(2-Carboxy-4-methylthiazol-5-yl)ethyl phosphate <=> Thiamin monophosphate + Diphosphate + CO2 (R10712, EC 2.5.1.3). Catalysed by thiamine-phosphate pyrophosphorylase: thiE (SMD_3473).
9. Thiamin monophosphate <=> Thiamin diphosphate. ATP + Thiamin monophosphate <=> ADP + Thiamin diphosphate (R00617, EC 2.7.4.16). Catalysed by thiamine-monophosphate kinase: thiL (SMD_0619).

Reaction sequence 61 (genes listed for only part of it)
1. D-Erythrose 4-phosphate <=> 4-Phospho-D-erythronate. Reaction R01825. No gene is listed for this step.
2. 4-Phospho-D-erythronate <=> 2-Oxo-3-hydroxy-4-phosphobutanoate. Reaction R04210. No gene is listed for this step.
3. 2-Oxo-3-hydroxy-4-phosphobutanoate <=> O-Phospho-4-hydroxy-L-threonine. O-Phospho-4-hydroxy-L-threonine + 2-Oxoglutarate <=> 2-Oxo-3-hydroxy-4-phosphobutanoate + L-Glutamate (R05085, EC 2.6.1.52). Catalysed by phosphoserine aminotransferase: serC (SMD_2682).
4. O-Phospho-4-hydroxy-L-threonine <=> 2-Amino-3-oxo-4-phosphonooxybutyrate. O-Phospho-4-hydroxy-L-threonine + NAD+ <=> 2-Amino-3-oxo-4-phosphonooxybutyrate + NADH + H+ (R05681, EC 1.1.1.262). Catalysed by 4-hydroxythreonine-4-phosphate dehydrogenase: pdxA (SMD_0700).
5. 2-Amino-3-oxo-4-phosphonooxybutyrate <=> 3-Amino-2-oxopropyl phosphate. 2-Amino-3-oxo-4-phosphonooxybutyrate <=> 3-Amino-2-oxopropyl phosphate + CO2 (R07406, EC 1.1.1.262). Catalysed by 4-hydroxythreonine-4-phosphate dehydrogenase: pdxA.
6. 3-Amino-2-oxopropyl phosphate <=> Pyridoxine phosphate. 3-Amino-2-oxopropyl phosphate + 1-Deoxy-D-xylulose 5-phosphate <=> Pyridoxine phosphate + Orthophosphate + 2 H2O (R05838, EC 2.6.99.2). Catalysed by pyridoxine 5-phosphate synthase: pdxJ (SMD_0014).
7. Pyridoxine phosphate <=> Pyridoxal phosphate. Pyridoxine phosphate + Oxygen <=> Hydrogen peroxide + Pyridoxal phosphate (R00278, EC 1.4.3.5). Catalysed by pyridoxamine 5'-phosphate oxidase: pdxH (SMD_3185).

Reaction sequence 62 (genes listed for only part of it)
1. D-Glucose 1-phosphate <=> ADP-glucose. Reaction R00948. No gene is listed for this step.
2. ADP-glucose <=> Amylose. ADP-glucose + Amylose <=> ADP + Amylose (R02421, EC 2.4.1.21). Catalysed by starch synthase: glgA (SMD_2428).
3. Amylose <=> Starch (R02110, EC 2.4.1.18). Catalysed by 1,4-alpha-glucan branching enzyme: glgB (SMD_2427).
4. Starch <=> Maltodextrin. Starch + n H2O <=> (n+1) Maltodextrin (R11261, EC 3.2.1.68). Catalysed by isoamylase: glgX (SMD_2422).
5. Maltodextrin <=> 1-alpha-D-[(1->4)-alpha-D-Glucosyl](n-1)-alpha-D-glucopyranoside (R01824, EC 5.4.99.15). Catalysed by (1->4)-alpha-D-glucan 1-alpha-D-glucosylmutase: SMD_2424.
6. 1-alpha-D-[(1->4)-alpha-D-Glucosyl](n-1)-alpha-D-glucopyranoside <=> alpha,alpha-Trehalose. 1-alpha-D-[(1->4)-alpha-D-Glucosyl](n-1)-alpha-D-glucopyranoside + H2O <=> alpha,alpha-Trehalose + Maltodextrin (R11256, EC 3.2.1.141). Catalysed by maltooligosyltrehalose trehalohydrolase: SMD_2426.

Reaction sequence 63 (genes listed for only part of it)
1. Pimeloyl-[acyl-carrier protein] <=> 8-Amino-7-oxononanoate. Pimeloyl-[acyl-carrier protein] + L-Alanine <=> 8-Amino-7-oxononanoate + Acyl-carrier protein + CO2 (R10124, EC 2.3.1.47). Catalysed by 8-amino-7-oxononanoate synthase: bioF (SMD_4013).
2. New starting compound: Pimeloyl-CoA <=> 8-Amino-7-oxononanoate. Pimeloyl-CoA + L-Alanine <=> 8-Amino-7-oxononanoate + CoA + CO2 (R03210, EC 2.3.1.47). Catalysed by 8-amino-7-oxononanoate synthase: bioF.
3. 8-Amino-7-oxononanoate <=> 7,8-Diaminononanoate. S-Adenosyl-L-methionine + 8-Amino-7-oxononanoate <=> S-Adenosyl-4-methylthio-2-oxobutanoate + 7,8-Diaminononanoate (R03231, EC 2.6.1.62). Catalysed by adenosylmethionine---8-amino-7-oxononanoate aminotransferase: bioA (SMD_3231).
4. 7,8-Diaminononanoate <=> Dethiobiotin. Reaction R03182. No gene is listed for this step.
5. Dethiobiotin <=> Biotin. Dethiobiotin + Sulfur donor + 2 S-Adenosyl-L-methionine + 2 e- + 2 H+ <=> Biotin + 2 L-Methionine + 2 5'-Deoxyadenosine (R01078, EC 2.8.1.6). Catalysed by biotin synthase: bioB (SMD_4012).

Reaction sequence 64 (genes listed for only part of it)
1. GTP <=> (8S)-3',8-Cyclo-7,8-dihydroguanosine 5'-triphosphate. GTP + S-Adenosyl-L-methionine + Reduced acceptor <=> (8S)-3',8-Cyclo-7,8-dihydroguanosine 5'-triphosphate + 5'-Deoxyadenosine + L-Methionine + Acceptor (R09394, EC 4.1.99.22). Catalysed by GTP 3',8-cyclase: moaA (SMD_2441).
2. (8S)-3',8-Cyclo-7,8-dihydroguanosine 5'-triphosphate <=> Precursor Z. (8S)-3',8-Cyclo-7,8-dihydroguanosine 5'-triphosphate + H2O <=> Precursor Z + Diphosphate (R11372, EC 4.6.1.17). Catalysed by cyclic pyranopterin monophosphate synthase: moaBC (SMD_2440).
3. Precursor Z <=> Molybdopterin. Precursor Z + 2 Thiocarboxy-[sulfur-carrier protein] <=> Molybdopterin + 2 Sulfur-carrier protein (R09395, EC 2.8.1.12). Catalysed by molybdopterin synthase catalytic subunit: moaE (SMD_2437).
4. Molybdopterin <=> Adenylated molybdopterin. Reaction R09726. No gene is listed for this step.
5. Adenylated molybdopterin <=> Molybdoenzyme molybdenum cofactor. Adenylated molybdopterin + Molybdate <=> Molybdoenzyme molybdenum cofactor + AMP + H2O (R09735, EC 2.10.1.1). Catalysed by molybdopterin molybdotransferase: moeA (SMD_2439).

Reaction sequence 65 (genes listed for only part of it)
1. L-Glutamate <=> 4-Aminobutanoate. Reaction R00261. No gene is listed for this step.
2. 4-Aminobutanoate <=> Succinate semialdehyde. 4-Aminobutanoate + 2-Oxoglutarate <=> Succinate semialdehyde + L-Glutamate (R01648, EC 2.6.1.19). Catalysed by 4-aminobutyrate aminotransferase / (S)-3-amino-2-methylpropionate transaminase / 5-aminovalerate transaminase: dat (SMD_1253).
3. Succinate semialdehyde <=> Succinate. Succinate semialdehyde + NAD+ + H2O <=> Succinate + NADH + H+ (R00713, EC 1.2.1.16, 1.2.1.24). Catalysed by succinate-semialdehyde dehydrogenase / glutarate-semialdehyde dehydrogenase: SMD_1415; succinate-semialdehyde dehydrogenase: SMD_2011. Alternatively: Succinate semialdehyde + NADP+ + H2O <=> Succinate + NADPH + H+ (R00714, EC 1.2.1.16, 1.2.1.79). Catalysed by succinate-semialdehyde dehydrogenase / glutarate-semialdehyde dehydrogenase: SMD_1415; succinate-semialdehyde dehydrogenase: SMD_2011.

Reaction sequence 66 (genes listed for only part of it)
1. Tetrahydrofolate <=> 5,10-Methylenetetrahydrofolate. 5,10-Methylenetetrahydrofolate + Glycine + H2O <=> Tetrahydrofolate + L-Serine (R00945, EC 2.1.2.1). Catalysed by glycine hydroxymethyltransferase: glyA (SMD_0607).
2. 5,10-Methylenetetrahydrofolate <=> 5,10-Methenyltetrahydrofolate. 5,10-Methylenetetrahydrofolate + NADP+ <=> 5,10-Methenyltetrahydrofolate + NADPH (R01220, EC 1.5.1.5). Catalysed by methylenetetrahydrofolate dehydrogenase (NADP+) / methenyltetrahydrofolate cyclohydrolase: folD (SMD_1858).
3. 5,10-Methenyltetrahydrofolate <=> 10-Formyltetrahydrofolate. 5,10-Methenyltetrahydrofolate + H2O <=> 10-Formyltetrahydrofolate + H+ (R01655, EC 3.5.4.9). Catalysed by methylenetetrahydrofolate dehydrogenase (NADP+) / methenyltetrahydrofolate cyclohydrolase: folD.
4. 10-Formyltetrahydrofolate <=> Tetrahydrofolate. Reaction R00943. No gene is listed for this step.

Reaction sequence 67 (genes listed for only part of it)
1. Pyruvate <=> (R)-2-Methylmalate. Reaction R07399. No gene is listed for this step.
2. (R)-2-Methylmalate <=> 2-Methylmaleate. (R)-2-Methylmalate <=> 2-Methylmaleate + H2O (R03896, EC 4.2.1.35). Catalysed by 3-isopropylmalate/(R)-2-methylmalate dehydratase large subunit: leuC; 3-isopropylmalate/(R)-2-methylmalate dehydratase small subunit: leuD.
3. 2-Methylmaleate <=> D-erythro-3-Methylmalate. 2-Methylmaleate + H2O <=> D-erythro-3-Methylmalate (R03898, EC 4.2.1.35). Catalysed by 3-isopropylmalate/(R)-2-methylmalate dehydratase large subunit: leuC; 3-isopropylmalate/(R)-2-methylmalate dehydratase small subunit: leuD.
4. D-erythro-3-Methylmalate <=> 2-Oxobutanoate. 2-Oxobutanoate + CO2 + NADH + H+ <=> D-erythro-3-Methylmalate + NAD+ (R00994, EC 1.1.1.85). Catalysed by 3-isopropylmalate dehydrogenase: leuB.

Reaction sequence 68 (genes listed for only part of it)
1. GMP <=> Guanosine. GMP + H2O <=> Guanosine + Orthophosphate (R01227, EC 3.1.3.5). Catalysed by 5'-nucleotidase: SMD_1870, SMD_2743; 5'/3'-nucleotidase: surE.
2. Guanosine <=> Guanine. Guanosine + Orthophosphate <=> Guanine + alpha-D-Ribose 1-phosphate (R02147, EC 2.4.2.1). Catalysed by purine-nucleoside/S-methyl-5'-thioadenosine phosphorylase / adenosine deaminase: SMD_3349.
3. Guanine <=> Xanthine. Reaction R01676. No gene is listed for this step.
4. Xanthine <=> Urate. Reaction R02103 (yagR, yagS, yagT), as in step 7 of reaction sequence 25.

Reaction sequence 69 (genes listed for only part of it)
1. 5-(2-Hydroxyethyl)-4-methylthiazole <=> 4-Methyl-5-(2-phosphooxyethyl)thiazole. Reaction R04448. No gene is listed for this step.
2. New starting compound: 4-Amino-5-hydroxymethyl-2-methylpyrimidine <=> 4-Amino-2-methyl-5-(phosphooxymethyl)pyrimidine. ATP + 4-Amino-5-hydroxymethyl-2-methylpyrimidine <=> ADP + 4-Amino-2-methyl-5-(phosphooxymethyl)pyrimidine (R03471, EC 2.7.1.49). Catalysed by hydroxymethylpyrimidine/phosphomethylpyrimidine kinase: thiD.
3. 4-Amino-2-methyl-5-(phosphooxymethyl)pyrimidine <=> 4-Amino-5-hydroxymethyl-2-methylpyrimidine diphosphate. Reaction R04509 (thiD), as in step 7 of reaction sequence 60.
4. 4-Amino-5-hydroxymethyl-2-methylpyrimidine diphosphate + 4-Methyl-5-(2-phosphooxyethyl)thiazole <=> Thiamin monophosphate. 4-Amino-5-hydroxymethyl-2-methylpyrimidine diphosphate + 4-Methyl-5-(2-phosphooxyethyl)thiazole <=> Diphosphate + Thiamin monophosphate (R03223, EC 2.5.1.3). Catalysed by thiamine-phosphate pyrophosphorylase: thiE.

Reaction sequence 70 (genes listed for only part of it)
1. 3-Phospho-D-glycerate <=> 3-Phosphonooxypyruvate. 3-Phospho-D-glycerate + NAD+ <=> 3-Phosphonooxypyruvate + NADH + H+ (R01513, EC 1.1.1.95). Catalysed by D-3-phosphoglycerate dehydrogenase / 2-oxoglutarate reductase: serA (SMD_1976).
2. 3-Phosphonooxypyruvate <=> O-Phospho-L-serine. O-Phospho-L-serine + 2-Oxoglutarate <=> 3-Phosphonooxypyruvate + L-Glutamate (R04173, EC 2.6.1.52). Catalysed by phosphoserine aminotransferase: serC.
3. O-Phospho-L-serine <=> L-Serine. Reaction R00582. No gene is listed for this step.

Reaction sequence 71 (genes listed for only part of it)
1. Dimethylallyl diphosphate + Isopentenyl diphosphate <=> Geranyl diphosphate. Dimethylallyl diphosphate + Isopentenyl diphosphate <=> Diphosphate + Geranyl diphosphate (R01658, EC 2.5.1.1). Catalysed by farnesyl diphosphate synthase: ispA (SMD_3048).
2. Geranyl diphosphate + Isopentenyl diphosphate <=> trans,trans-Farnesyl diphosphate. Geranyl diphosphate + Isopentenyl diphosphate <=> Diphosphate + trans,trans-Farnesyl diphosphate (R02003, EC 2.5.1.10). Catalysed by farnesyl diphosphate synthase: ispA.
3. trans,trans-Farnesyl diphosphate + Isopentenyl diphosphate <=> Geranylgeranyl diphosphate. Reaction R02061. No gene is listed for this step.

Reaction sequence 72 (genes listed for only part of it)
1. D-Galactose <=> alpha-D-Galactose (R10619, EC 5.1.3.3). Catalysed by aldose 1-epimerase: SMD_2229.
2. alpha-D-Galactose <=> alpha-D-Galactose 1-phosphate. Reaction R01092. No gene is listed for this step.
3. alpha-D-Galactose 1-phosphate + UDP-glucose <=> UDP-alpha-D-galactose + D-Glucose 1-phosphate. Reaction R00955. No gene is listed for this step.
4. UDP-alpha-D-galactose <=> UDP-glucose. UDP-glucose <=> UDP-alpha-D-galactose (R00291, EC 5.1.3.2). Catalysed by UDP-glucose 4-epimerase: SMD_0533, SMD_3726.

Reaction sequence 73 (genes listed for only part of it)
1. UDP-N-acetyl-alpha-D-glucosamine <=> UDP-N-acetyl-2-amino-2-deoxy-D-glucuronate. UDP-N-acetyl-alpha-D-glucosamine + 2 NAD+ + H2O <=> UDP-N-acetyl-2-amino-2-deoxy-D-glucuronate + 2 NADH + 2 H+ (R00421, EC 1.1.1.136). Catalysed by UDP-N-acetyl-D-glucosamine/UDP-N-acetyl-D-galactosamine dehydrogenase: wbpO (SMD_1633).
2. UDP-N-acetyl-2-amino-2-deoxy-D-glucuronate <=> UDP-N-acetyl-D-galactosaminuronic acid. Reaction R08706. No gene is listed for this step.
3. From the substrate of step 1: UDP-N-acetyl-alpha-D-glucosamine <=> UDP-N-acetyl-D-galactosamine. Reaction R00418. No gene is listed for this step.
4. UDP-N-acetyl-D-galactosamine <=> UDP-N-acetyl-D-galactosaminuronic acid. UDP-N-acetyl-D-galactosamine + 2 NAD+ + H2O <=> UDP-N-acetyl-D-galactosaminuronic acid + 2 NADH + 2 H+ (R06894, EC 1.1.1.-). Catalysed by UDP-N-acetyl-D-glucosamine/UDP-N-acetyl-D-galactosamine dehydrogenase: wbpO.

Further reactions
3-Oxopropanoate <=> 3-Hydroxypropanoate. 3-Hydroxypropanoate + NADP+ <=> 3-Oxopropanoate + NADPH + H+ (R09289, EC 1.1.1.-). Catalysed by 3-hydroxypropanoate dehydrogenase: SMD_0406.
3-Hydroxypropionyl-CoA <=> Propenoyl-CoA. 3-Hydroxypropionyl-CoA <=> Propenoyl-CoA + H2O (R03045, EC 4.2.1.17). Catalysed by 3-hydroxyacyl-CoA dehydrogenase / enoyl-CoA hydratase / 3-hydroxybutyryl-CoA epimerase: SMD_3133.
Propenoyl-CoA <=> Propanoyl-CoA. Propanoyl-CoA + NADP+ <=> Propenoyl-CoA + NADPH + H+ (R00919, EC 1.3.1.-). Catalysed by acrylyl-CoA reductase (NADPH): SMD_2670, SMD_3169.
3-Oxo-OPC8-CoA <=> OPC6-CoA. OPC6-CoA + Acetyl-CoA <=> CoA + 3-Oxo-OPC8-CoA (R07891, EC 2.3.1.16). Catalysed by acetyl-CoA acyltransferase: SMD_1846.
3-Oxo-OPC6-CoA <=> OPC4-CoA. OPC4-CoA + Acetyl-CoA <=> CoA + 3-Oxo-OPC6-CoA (R07895, EC 2.3.1.16). Catalysed by acetyl-CoA acyltransferase: SMD_1846.
3-Oxo-OPC4-CoA <=> (+)-7-Isojasmonic acid CoA. (+)-7-Isojasmonic acid CoA + Acetyl-CoA <=> CoA + 3-Oxo-OPC4-CoA (R07899, EC 2.3.1.16). Catalysed by acetyl-CoA acyltransferase: SMD_1846.
Acetoacetyl-CoA <=> (R)-3-Hydroxybutanoyl-CoA. (R)-3-Hydroxybutanoyl-CoA + NADP+ <=> Acetoacetyl-CoA + NADPH + H+ (R01977, EC 1.1.1.36). Catalysed by acetoacetyl-CoA reductase: phbB (SMD_2896), fabG3 (SMD_3551).
2-Oxoglutarate <=> L-Glutamate. L-Glutamate + NADP+ + H2O <=> 2-Oxoglutarate + Ammonia + NADPH + H+ (R00248, EC 1.4.1.13). Catalysed by glutamate synthase (NADPH) large chain: gltB (SMD_0064); glutamate synthase (NADPH) small chain: gltD (SMD_0063).
Uroporphyrinogen III <=> Precorrin 2. 2 S-Adenosyl-L-methionine + Uroporphyrinogen III <=> 2 S-Adenosyl-L-homocysteine + Precorrin 2 (R03194, EC 2.1.1.107). Catalysed by uroporphyrin-III C-methyltransferase: SMD_0120.
5-Aminopentanoate <=> 5-Oxopentanoate. 5-Aminopentanoate + 2-Oxoglutarate <=> 5-Oxopentanoate + L-Glutamate (R02274, EC 2.6.1.48). Catalysed by 4-aminobutyrate aminotransferase / (S)-3-amino-2-methylpropionate transaminase / 5-aminovalerate transaminase: dat.
5-Oxopentanoate <=> Glutarate. 5-Oxopentanoate + NAD+ + H2O <=> Glutarate + NADH + H+ (R02401, EC 1.2.1.20). Catalysed by succinate-semialdehyde dehydrogenase / glutarate-semialdehyde dehydrogenase: SMD_1415.
Glutaryl-CoA <=> Crotonoyl-CoA. Glutaryl-CoA + Electron-transferring flavoprotein <=> Crotonoyl-CoA + Reduced electron-transferring flavoprotein + CO2 (R02488, EC 1.3.8.6). Catalysed by glutaryl-CoA dehydrogenase: GCDH (SMD_0170).
Chorismate <=> Isochorismate (R01717, EC 5.4.4.2). Catalysed by isochorismate synthase: entC (SMD_2468).
1,4-Dihydroxy-2-naphthoyl-CoA <=> 1,4-Dihydroxy-2-naphthoate. 1,4-Dihydroxy-2-naphthoyl-CoA + H2O <=> 1,4-Dihydroxy-2-naphthoate + CoA (R07262, EC 3.1.2.28). Catalysed by 1,4-dihydroxy-2-naphthoyl-CoA hydrolase: SMD_0095.
L-Lysine <=> D-Lysine (R00460, EC 5.1.1.10). Catalysed by amino-acid racemase: SMD_2938.
L-2-Aminoadipate 6-semialdehyde <=> L-2-Aminoadipate (R13037). Catalysed by L-aminoadipate-semialdehyde dehydrogenase: SMD_1919.

The pathway described above: Metabolic pathways - Stenotrophomonas maltophilia D457
KEGG pathway smz01100
